AGORA2 Escherichia coli 97 0003, a genome-scale metabolic model of Escherichia coli 97 0003: subsystems with one or two reactions

Polycyclic aromatic hydrocarbon degradation
- 1-Hydroxy-2-naphthoate + 2 proton + Nicotinamide adenine dinucleotide - reduced + O2 => 1,2-Naphthalenediol + Carbon dioxide + Water + Nicotinamide adenine dinucleotide in the cytosol. Salicylate hydroxylase (EC 1.14.13.1), encoded by WP_000170147.1.
- proton + Nicotinamide adenine dinucleotide - reduced + O2 + Salicylic acid, o-Hydroxybenzoic acid => Catechol + Carbon dioxide + Water + Nicotinamide adenine dinucleotide in the cytosol. salicylate,NADH:oxygen oxidoreductase (1-hydroxylating, decarboxylating) (EC 1.14.13.1), encoded by WP_000170147.1.

Zeatin biosynthesis
- ATP + Dimethylallyl diphosphate + proton <=> Isopentenyladenosine-5-triphosphate + Diphosphate in the cytosol. 2-Isopentenyl-diphosphate:ATP delta2-isopentenyltransferase, encoded by EC970003_RS05545 or WP_000764731.1.
- ADP + Dimethylallyl diphosphate + proton <=> Isopnetenyladenosine-5-diphosphate + Diphosphate in the cytosol. 2-Isopentenyl-diphosphate:ADP delta2-isopentenyltransferase, encoded by WP_000764731.1 or EC970003_RS05545.

Toluene degradation
- (Hydroxymethylphenyl)succinyl-CoA + Nicotinamide adenine dinucleotide <=> Benzoylsuccinyl-CoA + proton + Nicotinamide adenine dinucleotide - reduced in the cytosol. (3S)-3-Hydroxyacyl-CoA:NAD+ oxidoreductase, encoded by EC970003_RS02325 or EC970003_RS09675.
- 4-Methylmuconolactone <=> 3-Methylmuconolactone in the cytosol. 4-Carboxymethyl-4-methylbut-2-en-1,4-olide methylmutase, encoded by WP_001295318.1.

Carbon fixation pathways in prokaryotes
- 3-hydroxypropanoyl-CoA(4-) <=> Water + acryloyl-CoA(4-) in the cytosol. 3-Hydroxypropionyl-CoA hydro-lyase, encoded by (EC970003_RS02325 or EC970003_RS09675) or (EC970003_RS12335 or WP_001069467.1).

Glycine, serine and threonine metabolism
- 2-Aminobut-2-enoate + Water <=> 2-Oxobutanoate + Ammonium in the cytosol. 2-Aminobut-2-enoate aminohydrolase (spontaneous), encoded by EC970003_RS11885.

Atrazine degradation
- Biuret + Water <=> Allophanate + Ammonium in the cytosol. biuret amidohydrolase, encoded by WP_000114984.1 or EC970003_RS01495.
- Biuret + Water + proton <=> Carbon dioxide + Ammonium + Urea in the cytosol. Biuret amidohydrolase, encoded by EC970003_RS01495 or WP_000114984.1.

Transport, extracellular
- Benzamide [extracellular space] <=> Benzamide [periplasm]. Benzamide diffusion extracellular to periplasm, no gene assigned.

C5-branched dibasic acid metabolism
- (3S)-Citryl-CoA <=> Acetyl-CoA + proton + Oxaloacetate in the cytosol. (3S)-citryl-CoA oxaloacetate-lyase (acetyl-CoA-forming), encoded by EC970003_RS16445 or WP_000478717.1.

Oxidative phosphorylation
- 2 Ferrocytochrome C + Hydrogen peroxide + 2 proton => 2 Ferricytochrome c + 2 Water in the cytosol. Cytochrome c peroxidase (EC 1.11.1.5), encoded by WP_000784815.1.
- Water + Diphosphate => proton + 2 hydrogenphosphate in the cytosol. Inorganic Diphosphatase (EC 3.6.1.1), encoded by EC970003_RS00190 or WP_000055075.1.

Steroid metabolism
- 25(S)-trihydroxycoprostanoyl-CoA + Nicotinamide adenine dinucleotide <=> 3a,7a-Dihydroxy-5b-24-oxocholestanoyl-CoA + proton + Nicotinamide adenine dinucleotide - reduced in the cytosol. 3alpha,7alpha,24-trihydroxy-5beta-cholestanoyl-CoA oxidoreductase (NAD), encoded by EC970003_RS09675 or EC970003_RS02325.
- 11-deoxycorticosterone <=> 20-Hydroxy-3-oxopregn-4-en-21-al in the cytosol. 11-Deoxycorticosterone ketol-isomerase, encoded by WP_001033899.1 or EC970003_RS07440.

Biosynthesis of siderophore group nonribosomal peptides
- Water + Isochorismate => 2,3-Dihydro-2,3-dihydroxybenzoate + Pyruvate in the cytosol. isochorismatase (EC 3.3.2.1), encoded by EC970003_RS19855 or WP_000891621.1.
- 2,3-Dihydro-2,3-dihydroxybenzoate + Nicotinamide adenine dinucleotide <=> 2,3-Dihydroxybenzoate + proton + Nicotinamide adenine dinucleotide - reduced in the cytosol. 2,3-dihydro-2,3-dihydroxybenzoate dehydrogenase (EC 1.3.1.28), encoded by EC970003_RS19850.

Polyketide sugar unit biosynthesis
- CDP-4-dehydro-3-6-dideoxy-D-glucose + Water + Nicotinamide adenine dinucleotide <=> CDP-4-dehydro-6-deoxy-D-glucose + proton + Nicotinamide adenine dinucleotide - reduced in the cytosol. CDP-4-dehydro-3,6-dideoxy-D-glucose:NAD+ 3-oxydoreductase, encoded by WP_000643341.1 or WP_000667043.1.
- CDP-4-dehydro-3-6-dideoxy-D-glucose + Water + Nicotinamide adenine dinucleotide phosphate <=> CDP-4-dehydro-6-deoxy-D-glucose + proton + Nicotinamide adenine dinucleotide phosphate - reduced in the cytosol. CDP-4-dehydro-3,6-dideoxy-D-glucose:NADP+ 3-oxydoreductase, encoded by WP_000667043.1 or WP_000643341.1.

Nicotine degradation
- 2,3-Dimethylmalate <=> Propionate + Pyruvate in the cytosol. 2,3-Dimethylmalate pyruvate-lyase, encoded by WP_000640002.1.

Diterpenoid biosynthesis
- 2-Oxoglutarate + Gibberellin A9 + O2 <=> Carbon dioxide + Gibberellin A4 + Succinate in the cytosol. (Gibberellin-9),2-oxoglutarate:oxygen oxidoreductase (3beta-hydroxylating), encoded by WP_000004024.1.
- 2-Oxoglutarate + Gibberellin 20 + O2 => Carbon dioxide + Gibberellin 1 + Succinate in the cytosol. (Gibberellin-20),2-oxoglutarate:oxygen oxidoreductase (3beta-hydroxylating), encoded by WP_000004024.1.

Heparan sulfate degradation
- Water + Lactulose => D-Fructose + D-Galactose in the cytosol. B-galactosidase (Lactulose), encoded by 1005416.3.3923_12.peg or 1005416.3.608_12.peg.

tRNA Charging
- L-Glutamyl-tRNA(Glu) + proton + Nicotinamide adenine dinucleotide phosphate - reduced => L-Glutamate 1-semialdehyde + Nicotinamide adenine dinucleotide phosphate + tRNA (Glu) in the cytosol. glutamyl-tRNA reductase (EC 1.2.1.70), encoded by WP_001299679.1 or EC970003_RS15665.
- ATP + L-glutamate + tRNA (Glu) => AMP + L-Glutamyl-tRNA(Glu) + Diphosphate in the cytosol. Glutamyl-tRNA synthetase (EC 6.1.1.17), encoded by EC970003_RS09210.

Glycosphingolipid metabolism
- gibberellin A1(1-) + Water => GA2 + D-Galactose in the cytosol. Beta-Galactosidase (EC 3.2.1.23), encoded by EC970003_RS20985 or WP_000177948.1.

Arachidonic acid metabolism
- 5(S)-HPETE(1-) + 2 Reduced glutathione => 5(S)-HETE + Oxidized glutathione + Water in the cytosol. Glutathione Peroxidase (EC 1.11.1.9), encoded by EC970003_RS13155 or WP_001154193.1.

Bile acid synthesis
- 3a,7a-Dihydroxy-5b-24-oxocholestanoyl-CoA + Coenzyme A => chenodeoxycholoyl coenzyme a + Propanoyl-CoA in the cytosol. Propanoyl Coenzyme A C-Acyltransferase cytosolic, encoded by WP_001301800.1 or EC970003_RS20995.
- Nicotinamide adenine dinucleotide + 5beta-cholestane-3alpha,7alpha,26-triol <=> proton + Nicotinamide adenine dinucleotide - reduced + 3alpha,7alpha-dihydroxy-5beta-cholestan-26-al in the cytosol. Alcohol Dehydrogenase Bile Acid Biosynthesis, encoded by EC970003_RS00020 or EC970003_RS15530 or EC970003_RS21070 or EC970003_RS03705 or EC970003_RS23555.

Histone phosphorylation
- Protein serine <=> [Protein]-D-serine in the cytosol. [Protein]-L-serine epimerase, encoded by EC970003_RS01680 or WP_000201819.1.
- ATP + Protein histidine => ADP + proton + Protein N-pros-phosphohistidine in the cytosol. ATP:protein-L-histidine N(pi)-phosphotransferase, encoded by EC970003_RS05855 or EC970003_RS09895 or WP_000095707.1.

Limonene and pinene degradation
- cis-2-Methyl-5-isopropylhexa-2,5-dienal + Water + Nicotinamide adenine dinucleotide <=> cis-2-Methyl-5-isopropylhexa-2,5-dienoic acid + 2 proton + Nicotinamide adenine dinucleotide - reduced in the cytosol. cis-2-Methyl-5-isopropylhexa-2,5-dienal dehydrogenase, encoded by WP_000799956.1 or EC970003_RS04655.
- Water + Nicotinamide adenine dinucleotide + trans-2-Methyl-5-isopropylhexa-2,5-dienal <=> 2 proton + Nicotinamide adenine dinucleotide - reduced + trans-2-Methyl-5-isopropylhexa-2,5-dienoic acid in the cytosol. trans-2-Methyl-5-isopropylhexa-2,5-dienal dehydrogenase, encoded by EC970003_RS04655 or WP_000799956.1.

D-Arginine and D-ornithine metabolism
- Ornithine <=> D-ornithinium(1+) in the cytosol. Ornithine racemase, encoded by EC970003_RS09675 or EC970003_RS02325.

Cyanoamino acid metabolism
- (Z)-Phenylacetaldehyde oxime <=> Benzyl cyanide + Water in the cytosol. (Z)-phenylacetaldehyde-oxime hydro-lyase, encoded by EC970003_RS15785 or EC970003_RS01070.

CoA catabolism
- Water + pantetheine => cysteaminium + (R)-Pantothenate in the cytosol. (R)-Pantetheine Amidohydrolase (EC 3.5.1.92), encoded by WP_000368529.1 or EC970003_RS12995.
- N-[(R)-pantothenoyl]-L-cysteinate + ATP <=> N-((R)-4-Phosphopantothenoyl)-L-cysteine + ADP + proton in the cytosol. ATP:Pantothenate 4-Phosphotransferase (EC 2.7.1.33), encoded by EC970003_RS23460.

Lipoate metabolism
- ATP + Lipoate <=> lipoyl-AMP(1-) + Diphosphate in the cytosol. RE1944 (EC 2.3.1.65), encoded by EC970003_RS29170.

Isoquinoline alkaloid biosynthesis
- 1,2-Dehydroreticulinium + Nicotinamide adenine dinucleotide phosphate - reduced <=> Nicotinamide adenine dinucleotide phosphate + (R)-Reticuline in the cytosol. (R)-reticuline:NADP+ oxidoreductase, encoded by WP_001143832.1 or EC970003_RS04125.
- S-Adenosyl-L-methionine + Phospholipid olefinic fatty acid <=> S-Adenosyl-L-homocysteine + proton + Phospholipid methylene fatty acid in the cytosol. S-Adenosyl-L-methionine:unsaturated-phospholipid methyltransferase, encoded by EC970003_RS02380.

Carbon fixation in photosynthetic organisms
- Water + Sedoheptulose 1,7-bisphosphate => hydrogenphosphate + Sedoheptulose 7-phosphate in the cytosol. Sedoheptulose 1,7-bisphosphate 1-phosphohydrolase, encoded by EC970003_RS17250.

Selenoamino acid metabolism
- Water + Se-Adenosylselenohomocysteine => Adenosine + Selenohomocysteine in the cytosol. Se-Adenosylselenohomocysteine Hydrolase (EC 3.3.1.1), encoded by WP_000891621.1.
- ATP + Water + Selenide => AMP + hydrogenphosphate + Selenophosphate in the cytosol. Selenophosphate Synthase (EC 2.7.9.3), encoded by EC970003_RS12895 or (WP_000371930.1 or WP_001302096.1).